One subsystem of AGORA2 Escherichia coli KTE203, a genome-scale metabolic model of Escherichia coli KTE203, version 2.01: 1161 reactions (part 5 of 6).

- Menaquinone 8 [extracellular space] <-> Menaquinone 8 [periplasm]. Menaquinone 8 diffusion extracellular to periplasm, no gene assigned.
- Mn2+ [extracellular space] <-> Mn2+ [periplasm]. Mn2+ diffusion extracellular to periplasm, no gene assigned.
- ATP [cytosol] + H2O [cytosol] + Mn2+ [periplasm] -> ADP [cytosol] + H+ [cytosol] + Mn2+ [cytosol] + phosphate [cytosol]. manganese transport via ABC system, periplasmatic, no gene assigned.
- H+ [periplasm] + Mn2+ [periplasm] -> H+ [cytosol] + Mn2+ [cytosol]. manganese transport in via proton symport, periplasmatic, no gene assigned.
- D-Mannitol [extracellular space] <-> D-Mannitol [periplasm]. D-Mannitol diffusion extracellular to periplasm, no gene assigned.
- D-Mannitol [periplasm] + Phosphoenolpyruvate [cytosol] -> D-Mannitol 1-phosphate [cytosol] + Pyruvate [cytosol]. mannitol transport via PEP:Pyr PTS, periplasmatic, no gene assigned.
- 3-(n-Morpholino)Propanesulfonic Acid [extracellular space] <-> 3-(n-Morpholino)Propanesulfonic Acid [periplasm]. 3-(n-Morpholino)Propanesulfonic Acid diffusion extracellular to periplasm, no gene assigned.
- ATP [cytosol] + H2O [cytosol] + 3-(n-Morpholino)Propanesulfonic Acid [periplasm] -> ADP [cytosol] + H+ [cytosol] + 3-(n-Morpholino)Propanesulfonic Acid [cytosol] + phosphate [cytosol]. MOPS transport via ABC system, periplasmatic, no gene assigned.
- Menaquinone 7 [cytosol] -> Menaquinone 7 [periplasm]. Menaquinone 7 secretion, periplasmatic, no gene assigned.
- Menaquinone 7 [extracellular space] <-> Menaquinone 7 [periplasm]. Menaquinone 7 diffusion extracellular to periplasm, no gene assigned.
- Morphine 3-Glucuronide [extracellular space] <-> Morphine 3-Glucuronide [periplasm]. Morphine 3-Glucuronide diffusion extracellular to periplasm, no gene assigned.
- H+ [periplasm] + Morphine 3-Glucuronide [periplasm] -> H+ [cytosol] + Morphine 3-Glucuronide [cytosol]. Glucuronate transport in via proton symport Morphine 3-Glucuronide, periplasmatic, no gene assigned.
- Morphine 6-Glucuronide [extracellular space] <-> Morphine 6-Glucuronide [periplasm]. Morphine 6-Glucuronide diffusion extracellular to periplasm, no gene assigned.
- H+ [periplasm] + Morphine 6-Glucuronide [periplasm] -> H+ [cytosol] + Morphine 6-Glucuronide [cytosol]. Glucuronate transport in via proton symport Morphine 6-Glucuronide, periplasmatic, no gene assigned.
- Morphine [cytosol] -> Morphine [periplasm]. beta-glucuronidase reaction product export Morphine, periplasmatic, no gene assigned.
- Morphine [extracellular space] <-> Morphine [periplasm]. Morphine diffusion extracellular to periplasm, no gene assigned.
- methanesulfonate [extracellular space] <-> methanesulfonate [periplasm]. methanesulfonate diffusion extracellular to periplasm, no gene assigned.
- ATP [cytosol] + H2O [cytosol] + methanesulfonate [periplasm] -> ADP [cytosol] + H+ [cytosol] + methanesulfonate [cytosol] + phosphate [cytosol]. methanesulfonate transport via ABC system (periplasm), periplasmatic, no gene assigned.
- 5-Methyltetrahydrofolate [cytosol] -> 5-Methyltetrahydrofolate [periplasm]. Transport of Thf, Extracellular , periplasmatic, no gene assigned.
- Metronidazole Beta-D-Glucuronide [extracellular space] <-> Metronidazole Beta-D-Glucuronide [periplasm]. Metronidazole Beta-D-Glucuronide diffusion extracellular to periplasm, no gene assigned.
- H+ [periplasm] + Metronidazole Beta-D-Glucuronide [periplasm] -> H+ [cytosol] + Metronidazole Beta-D-Glucuronide [cytosol]. Glucuronate transport in via proton symport Metronidazole Beta-D-Glucuronide, periplasmatic, no gene assigned.
- Metronidazole [cytosol] -> Metronidazole [periplasm]. beta-glucuronidase reaction product export Metronidazole, periplasmatic, no gene assigned.
- Metronidazole [extracellular space] <-> Metronidazole [periplasm]. Metronidazole diffusion extracellular to periplasm, no gene assigned.
- Sodium [extracellular space] <-> Sodium [periplasm]. Sodium diffusion extracellular to periplasm, no gene assigned.
- H+ [cytosol] + Nicotinate [cytosol] <-> H+ [periplasm] + Nicotinate [periplasm]. Nicotinic acid transport by proton symport reversible, periplasmatic, no gene assigned.
- Nicotinate [extracellular space] <-> Nicotinate [periplasm]. Nicotinate diffusion extracellular to periplasm, no gene assigned.
- H+ [periplasm] + Sodium [cytosol] <-> H+ [cytosol] + Sodium [periplasm]. Sodium Proton Antiporter (H:Na Is 1:1), periplasmatic, no gene assigned.
- H+ [cytosol] + Nicotinamide [cytosol] <-> H+ [periplasm] + Nicotinamide [periplasm]. Nicotinamide transport by proton symport reversible, periplasmatic, no gene assigned.
- Nicotinamide [extracellular space] <-> Nicotinamide [periplasm]. Nicotinamide diffusion extracellular to periplasm, no gene assigned.
- Nitrosochloramphenicol [extracellular space] <-> Nitrosochloramphenicol [periplasm]. Nitrosochloramphenicol diffusion extracellular to periplasm, no gene assigned.
- Ammonium [periplasm] <-> Ammonium [cytosol]. Transport of Ammonium ion, periplasmatic, no gene assigned.
- Ammonium [extracellular space] <-> Ammonium [periplasm]. Ammonium diffusion extracellular to periplasm, no gene assigned.
- NMN [extracellular space] <-> NMN [periplasm]. NMN diffusion extracellular to periplasm, no gene assigned.
- NMN [periplasm] -> NMN [cytosol]. NMN permease, periplasmatic, no gene assigned.
- Nitrite [extracellular space] <-> Nitrite [periplasm]. Nitrite diffusion extracellular to periplasm, no gene assigned.
- H+ [periplasm] + Nitrite [periplasm] -> H+ [cytosol] + Nitrite [cytosol]. nitrite transport in via proton symport, irreversible, periplasmatic, no gene assigned.
- Nitrite [cytosol] + Nitrate [periplasm] -> Nitrite [periplasm] + Nitrate [cytosol]. nitrate transport in via nitrite antiport, periplasmatic, no gene assigned.
- Nitrate [extracellular space] <-> Nitrate [periplasm]. Nitrate diffusion extracellular to periplasm, no gene assigned.
- ATP [cytosol] + H2O [cytosol] + Nitrate [periplasm] -> ADP [cytosol] + H+ [cytosol] + Nitrate [cytosol] + phosphate [cytosol]. nitrate transport via ABC system, periplasmatic (EC 3.6.3.26), no gene assigned.
- H+ [periplasm] + Nitrate [periplasm] -> H+ [cytosol] + Nitrate [cytosol]. nitrate transport in via proton symport, periplasmatic, no gene assigned.
- Nisoldipine (M5) Glucuronide [extracellular space] <-> Nisoldipine (M5) Glucuronide [periplasm]. Nisoldipine (M5) Glucuronide diffusion extracellular to periplasm, no gene assigned.
- H+ [periplasm] + Nisoldipine (M5) Glucuronide [periplasm] -> H+ [cytosol] + Nisoldipine (M5) Glucuronide [cytosol]. Glucuronate transport in via proton symport Nisoldipine (M5) Glucuronide, periplasmatic, no gene assigned.
- Nisoldipine (M5) [cytosol] -> Nisoldipine (M5) [periplasm]. beta-glucuronidase reaction product export Nisoldipine (M5), periplasmatic, no gene assigned.
- Nisoldipine (M5) [extracellular space] <-> Nisoldipine (M5) [periplasm]. Nisoldipine (M5) diffusion extracellular to periplasm, no gene assigned.
- Norverapamil Glucuronide [extracellular space] <-> Norverapamil Glucuronide [periplasm]. Norverapamil Glucuronide diffusion extracellular to periplasm, no gene assigned.
- H+ [periplasm] + Norverapamil Glucuronide [periplasm] -> H+ [cytosol] + Norverapamil Glucuronide [cytosol]. Glucuronate transport in via proton symport Norverapamil Glucuronide, periplasmatic, no gene assigned.
- Norverapamil [extracellular space] <-> Norverapamil [periplasm]. Norverapamil diffusion extracellular to periplasm, no gene assigned.
- Nitrazepam, Benzalin, Neozepam [extracellular space] <-> Nitrazepam, Benzalin, Neozepam [periplasm]. Nitrazepam, Benzalin, Neozepam diffusion extracellular to periplasm, no gene assigned.
- N-Hydroxylated Phenacetin Glucuronide [extracellular space] <-> N-Hydroxylated Phenacetin Glucuronide [periplasm]. N-Hydroxylated Phenacetin Glucuronide diffusion extracellular to periplasm, no gene assigned.
- N-Hydroxylated Phenacetin Glucuronide [periplasm] + H+ [periplasm] -> N-Hydroxylated Phenacetin Glucuronide [cytosol] + H+ [cytosol]. Glucuronate transport in via proton symport N-Hydroxylated Phenacetin Glucuronide, periplasmatic, no gene assigned.
- N-Hydroxylated Phenacetin [cytosol] -> N-Hydroxylated Phenacetin [periplasm]. beta-glucuronidase reaction product export N-Hydroxylated Phenacetin, periplasmatic, no gene assigned.
- N-Hydroxylated Phenacetin [extracellular space] <-> N-Hydroxylated Phenacetin [periplasm]. N-Hydroxylated Phenacetin diffusion extracellular to periplasm, no gene assigned.
- O2 [periplasm] -> O2 [cytosol]. O2 transport in via diffusion, periplasmatic, no gene assigned.
- O2 [extracellular space] <-> O2 [periplasm]. O2 diffusion extracellular to periplasm, no gene assigned.
- octadecanoate (n-C18:0) [extracellular space] <-> octadecanoate (n-C18:0) [periplasm]. octadecanoate (n-C18:0) diffusion extracellular to periplasm, no gene assigned.
- H+ [periplasm] + octadecanoate (n-C18:0) [periplasm] -> H+ [cytosol] + octadecanoate (n-C18:0) [cytosol]. Octadecanoate transport via proton symport, periplasmatic, no gene assigned.
- O-Desmethylepigalantamine Glucuronide [extracellular space] <-> O-Desmethylepigalantamine Glucuronide [periplasm]. O-Desmethylepigalantamine Glucuronide diffusion extracellular to periplasm, no gene assigned.
- H+ [periplasm] + O-Desmethylepigalantamine Glucuronide [periplasm] -> H+ [cytosol] + O-Desmethylepigalantamine Glucuronide [cytosol]. Glucuronate transport in via proton symport O-Desmethylepigalantamine Glucuronide, periplasmatic, no gene assigned.
- O-Desmethylepigalantamine [cytosol] -> O-Desmethylepigalantamine [periplasm]. beta-glucuronidase reaction product export O-Desmethylepigalantamine, periplasmatic, no gene assigned.
- O-Desmethylepigalantamine [extracellular space] <-> O-Desmethylepigalantamine [periplasm]. O-Desmethylepigalantamine diffusion extracellular to periplasm, no gene assigned.
- O-Desmethylgalantamine Glucuronide [extracellular space] <-> O-Desmethylgalantamine Glucuronide [periplasm]. O-Desmethylgalantamine Glucuronide diffusion extracellular to periplasm, no gene assigned.
- H+ [periplasm] + O-Desmethylgalantamine Glucuronide [periplasm] -> H+ [cytosol] + O-Desmethylgalantamine Glucuronide [cytosol]. Glucuronate transport in via proton symport O-Desmethylgalantamine Glucuronide, periplasmatic, no gene assigned.
- O-Desmethylgalantamine [cytosol] -> O-Desmethylgalantamine [periplasm]. beta-glucuronidase reaction product export O-Desmethylgalantamine, periplasmatic, no gene assigned.
- O-Desmethylgalantamine [extracellular space] <-> O-Desmethylgalantamine [periplasm]. O-Desmethylgalantamine diffusion extracellular to periplasm, no gene assigned.
- Etravarine Monohydroxylated Glucuronide (M7) [extracellular space] <-> Etravarine Monohydroxylated Glucuronide (M7) [periplasm]. Etravarine Monohydroxylated Glucuronide (M7) diffusion extracellular to periplasm, no gene assigned.
- H+ [periplasm] + Etravarine Monohydroxylated Glucuronide (M7) [periplasm] -> H+ [cytosol] + Etravarine Monohydroxylated Glucuronide (M7) [cytosol]. Glucuronate transport in via proton symport Etravarine Monohydroxylated Glucuronide (M7), periplasmatic, no gene assigned.
- Etravarine Monohydroxylated (M1, M2, M3) [cytosol] -> Etravarine Monohydroxylated (M1, M2, M3) [periplasm]. beta-glucuronidase reaction product export Etravarine Monohydroxylated (M1  M2  M3), periplasmatic, no gene assigned.
- Etravarine Monohydroxylated (M1, M2, M3) [extracellular space] <-> Etravarine Monohydroxylated (M1, M2, M3) [periplasm]. Etravarine Monohydroxylated (M1, M2, M3) diffusion extracellular to periplasm, no gene assigned.
- Phenobarbital O-Glucuronide [extracellular space] <-> Phenobarbital O-Glucuronide [periplasm]. Phenobarbital O-Glucuronide diffusion extracellular to periplasm, no gene assigned.
- H+ [periplasm] + Phenobarbital O-Glucuronide [periplasm] -> H+ [cytosol] + Phenobarbital O-Glucuronide [cytosol]. Glucuronate transport in via proton symport Phenobarbital O-Glucuronide, periplasmatic, no gene assigned.
- P-Hydroxyphenobarbital [cytosol] -> P-Hydroxyphenobarbital [periplasm]. beta-glucuronidase reaction product export P-Hydroxyphenobarbital, periplasmatic, no gene assigned.
- P-Hydroxyphenobarbital [extracellular space] <-> P-Hydroxyphenobarbital [periplasm]. P-Hydroxyphenobarbital diffusion extracellular to periplasm, no gene assigned.
- oxalate(2-) [cytosol] -> oxalate(2-) [periplasm]. Oxalate secretion by diffusion, periplasmatic, no gene assigned.
- oxalate(2-) [extracellular space] <-> oxalate(2-) [periplasm]. oxalate(2-) diffusion extracellular to periplasm, no gene assigned.
- phenylacetate [extracellular space] <-> phenylacetate [periplasm]. phenylacetate diffusion extracellular to periplasm, no gene assigned.
- H+ [periplasm] + phenylacetate [periplasm] <-> H+ [cytosol] + phenylacetate [cytosol]. phenylacetate transport in via proton symporter, periplasmatic, no gene assigned.
- Lead [extracellular space] <-> Lead [periplasm]. Lead diffusion extracellular to periplasm, no gene assigned.
- ATP [cytosol] + H2O [cytosol] + Lead [cytosol] -> ADP [cytosol] + H+ [cytosol] + Lead [periplasm] + phosphate [cytosol]. Lead (Pb+2) ABC transporter, periplasmatic, no gene assigned.
- p-Cresol [extracellular space] <-> p-Cresol [periplasm]. p-Cresol diffusion extracellular to periplasm, no gene assigned.
- H+ [periplasm] + p-Cresol [periplasm] <-> H+ [cytosol] + p-Cresol [cytosol]. p-cresol transport via proton symport, periplasmatic, no gene assigned.
- Protoheme [extracellular space] <-> Protoheme [periplasm]. Protoheme diffusion extracellular to periplasm, no gene assigned.
- ATP [cytosol] + H2O [cytosol] + Protoheme [periplasm] -> ADP [cytosol] + H+ [cytosol] + Protoheme [cytosol] + phosphate [cytosol]. Heme transport via ABC system, periplasmatic, no gene assigned.
- L-phenylalanine [extracellular space] <-> L-phenylalanine [periplasm]. L-phenylalanine diffusion extracellular to periplasm, no gene assigned.
- H+ [periplasm] + L-phenylalanine [periplasm] -> H+ [cytosol] + L-phenylalanine [cytosol]. L-phenylalanine transport via proton symport, periplasmatic, no gene assigned.
- L-phenylalanine [periplasm] <-> L-phenylalanine [cytosol]. Transport of L-Phenylalanine  via Diffusion, periplasmatic, no gene assigned.
- 3-(3-Hydroxyphenyl)Propionate Glucuronide [extracellular space] <-> 3-(3-Hydroxyphenyl)Propionate Glucuronide [periplasm]. 3-(3-Hydroxyphenyl)Propionate Glucuronide diffusion extracellular to periplasm, no gene assigned.
- H+ [periplasm] + 3-(3-Hydroxyphenyl)Propionate Glucuronide [periplasm] -> H+ [cytosol] + 3-(3-Hydroxyphenyl)Propionate Glucuronide [cytosol]. Glucuronate transport in via proton symport 3-(3-Hydroxyphenyl)Propionate Glucuronide, periplasmatic, no gene assigned.
- p-hydroxyphenylpropionic acid [cytosol] -> p-hydroxyphenylpropionic acid [periplasm]. beta-glucuronidase reaction product export 3-(3-hydroxyphenyl)propionate, periplasmatic, no gene assigned.
- p-hydroxyphenylpropionic acid [extracellular space] <-> p-hydroxyphenylpropionic acid [periplasm]. p-hydroxyphenylpropionic acid diffusion extracellular to periplasm, no gene assigned.
- Phenacetin Glucuronide [extracellular space] <-> Phenacetin Glucuronide [periplasm]. Phenacetin Glucuronide diffusion extracellular to periplasm, no gene assigned.
- H+ [periplasm] + Phenacetin Glucuronide [periplasm] -> H+ [cytosol] + Phenacetin Glucuronide [cytosol]. Glucuronate transport in via proton symport Phenacetin Glucuronide, periplasmatic, no gene assigned.
- Pimelate [extracellular space] <-> Pimelate [periplasm]. Pimelate diffusion extracellular to periplasm, no gene assigned.
- Pimelate [periplasm] <-> Pimelate [cytosol]. pimelate transport via diffusion, reversible, periplasmatic, no gene assigned.
- ATP [cytosol] + H2O [cytosol] + phosphate [periplasm] -> ADP [cytosol] + H+ [cytosol] + 2 phosphate [cytosol]. phosphate transport via ABC system, periplasmatic, no gene assigned.
- H+ [periplasm] + phosphate [periplasm] -> H+ [cytosol] + phosphate [cytosol]. PIt6b irreversible, periplasmatic, no gene assigned.
- 3 Sodium [periplasm] + phosphate [periplasm] -> 3 Sodium [cytosol] + phosphate [cytosol]. PIt7ir, periplasmatic, no gene assigned.
- phosphate [extracellular space] <-> phosphate [periplasm]. hydrogenphosphate diffusion extracellular to periplasm, no gene assigned.
- (R)-Pantothenate [extracellular space] <-> (R)-Pantothenate [periplasm]. (R)-Pantothenate diffusion extracellular to periplasm, no gene assigned.
- Sodium [periplasm] + (R)-Pantothenate [periplasm] -> Sodium [cytosol] + (R)-Pantothenate [cytosol]. Pantothenate sodium symporter, periplasmatic, no gene assigned.
- H+ [cytosol] + Propionate [cytosol] <-> H+ [periplasm] + Propionate [periplasm]. Propionate transport via proton symport reversible, periplasmatic, no gene assigned.
- Propionate [extracellular space] <-> Propionate [periplasm]. propionate diffusion extracellular to periplasm, no gene assigned.
- Diphosphate [cytosol] -> Diphosphate [periplasm]. Diphosphate exporter, periplasmatic, no gene assigned.
- Diphosphate [extracellular space] <-> Diphosphate [periplasm]. Diphosphate diffusion extracellular to periplasm, no gene assigned.
- Phenylpropanoate [extracellular space] <-> Phenylpropanoate [periplasm]. Phenylpropanoate diffusion extracellular to periplasm, no gene assigned.
- H+ [periplasm] + Phenylpropanoate [periplasm] <-> H+ [cytosol] + Phenylpropanoate [cytosol]. 3-phenylpropionate transport via proton symport, reversible, periplasmatic, no gene assigned.
- Probenecid Acyl Beta-D-Glucuronide [extracellular space] <-> Probenecid Acyl Beta-D-Glucuronide [periplasm]. Probenecid Acyl Beta-D-Glucuronide diffusion extracellular to periplasm, no gene assigned.
- H+ [periplasm] + Probenecid Acyl Beta-D-Glucuronide [periplasm] -> H+ [cytosol] + Probenecid Acyl Beta-D-Glucuronide [cytosol]. Glucuronate transport in via proton symport Probenecid Acyl Beta-D-Glucuronide, periplasmatic, no gene assigned.
- Probenecid [cytosol] -> Probenecid [periplasm]. beta-glucuronidase reaction product export Probenecid, periplasmatic, no gene assigned.
- Probenecid [extracellular space] <-> Probenecid [periplasm]. Probenecid diffusion extracellular to periplasm, no gene assigned.
- Prontosil Glucuronide [extracellular space] <-> Prontosil Glucuronide [periplasm]. Prontosil Glucuronide diffusion extracellular to periplasm, no gene assigned.
- H+ [periplasm] + Prontosil Glucuronide [periplasm] -> H+ [cytosol] + Prontosil Glucuronide [cytosol]. Glucuronate transport in via proton symport Prontosil Glucuronide, periplasmatic, no gene assigned.
- Prontosil [cytosol] -> Prontosil [periplasm]. beta-glucuronidase reaction product export Prontosil, periplasmatic, no gene assigned.
- Prontosil [extracellular space] <-> Prontosil [periplasm]. Prontosil diffusion extracellular to periplasm, no gene assigned.
- Propranolol Glucuronide [extracellular space] <-> Propranolol Glucuronide [periplasm]. Propranolol Glucuronide diffusion extracellular to periplasm, no gene assigned.
- H+ [periplasm] + Propranolol Glucuronide [periplasm] -> H+ [cytosol] + Propranolol Glucuronide [cytosol]. Glucuronate transport in via proton symport Propranolol Glucuronide, periplasmatic, no gene assigned.
- Propranolol [cytosol] -> Propranolol [periplasm]. beta-glucuronidase reaction product export Propranolol, periplasmatic, no gene assigned.
- Propranolol [extracellular space] <-> Propranolol [periplasm]. Propranolol diffusion extracellular to periplasm, no gene assigned.
- L-proline [extracellular space] <-> L-proline [periplasm]. L-proline diffusion extracellular to periplasm, no gene assigned.
- L-proline [periplasm] <-> L-proline [cytosol]. Transport of Proline via Pat4, periplasmatic, no gene assigned.
- ATP [cytosol] + H2O [cytosol] + L-proline [periplasm] -> ADP [cytosol] + H+ [cytosol] + phosphate [cytosol] + L-proline [cytosol]. L-proline transport via ABC system, periplasmatic, no gene assigned.
- H+ [periplasm] + L-proline [periplasm] -> H+ [cytosol] + L-proline [cytosol]. L proline transport in via proton symport, periplasmatic, no gene assigned.
- Sodium [periplasm] + L-proline [periplasm] -> Sodium [cytosol] + L-proline [cytosol]. Na+/Proline-L Symporter, periplasmatic, no gene assigned.
- Paroxetine Mii Glucuronide [extracellular space] <-> Paroxetine Mii Glucuronide [periplasm]. Paroxetine Mii Glucuronide diffusion extracellular to periplasm, no gene assigned.
- H+ [periplasm] + Paroxetine Mii Glucuronide [periplasm] -> H+ [cytosol] + Paroxetine Mii Glucuronide [cytosol]. Glucuronate transport in via proton symport Paroxetine Mii Glucuronide, periplasmatic, no gene assigned.
- Paroxetine Mii [cytosol] -> Paroxetine Mii [periplasm]. beta-glucuronidase reaction product export Paroxetine Mii, periplasmatic, no gene assigned.
- Paroxetine Mii [extracellular space] <-> Paroxetine Mii [periplasm]. Paroxetine Mii diffusion extracellular to periplasm, no gene assigned.
- Paroxetine Mi Glucuronide [extracellular space] <-> Paroxetine Mi Glucuronide [periplasm]. Paroxetine Mi Glucuronide diffusion extracellular to periplasm, no gene assigned.
- H+ [periplasm] + Paroxetine Mi Glucuronide [periplasm] -> H+ [cytosol] + Paroxetine Mi Glucuronide [cytosol]. Glucuronate transport in via proton symport Paroxetine Mi Glucuronide, periplasmatic, no gene assigned.
- Paroxetine Mi [cytosol] -> Paroxetine Mi [periplasm]. beta-glucuronidase reaction product export Paroxetine Mi, periplasmatic, no gene assigned.
- Paroxetine Mi [extracellular space] <-> Paroxetine Mi [periplasm]. Paroxetine Mi diffusion extracellular to periplasm, no gene assigned.
- pitavastatin-glucuronide [extracellular space] <-> pitavastatin-glucuronide [periplasm]. pitavastatin-glucuronide diffusion extracellular to periplasm, no gene assigned.
- H+ [periplasm] + pitavastatin-glucuronide [periplasm] -> H+ [cytosol] + pitavastatin-glucuronide [cytosol]. Glucuronate transport in via proton symport pitavastatin-glucuronide, periplasmatic, no gene assigned.
- pitavastatin [cytosol] -> pitavastatin [periplasm]. beta-glucuronidase reaction product export pitavastatin, periplasmatic, no gene assigned.
- pitavastatin [extracellular space] <-> pitavastatin [periplasm]. pitavastatin diffusion extracellular to periplasm, no gene assigned.
- pravastatin glucuronide [extracellular space] <-> pravastatin glucuronide [periplasm]. pravastatin glucuronide diffusion extracellular to periplasm, no gene assigned.
- H+ [periplasm] + pravastatin glucuronide [periplasm] -> H+ [cytosol] + pravastatin glucuronide [cytosol]. Glucuronate transport in via proton symport pravastatin glucuronide, periplasmatic, no gene assigned.
- pravastatin [cytosol] -> pravastatin [periplasm]. beta-glucuronidase reaction product export pravastatin, periplasmatic, no gene assigned.
- pravastatin [extracellular space] <-> pravastatin [periplasm]. pravastatin diffusion extracellular to periplasm, no gene assigned.
- Pyridoxamine [extracellular space] <-> Pyridoxamine [periplasm]. Pyridoxamine diffusion extracellular to periplasm, no gene assigned.
- ATP [cytosol] + H2O [cytosol] + Pyridoxamine [periplasm] -> ADP [cytosol] + H+ [cytosol] + phosphate [cytosol] + Pyridoxamine [cytosol]. Pyridoxamine transport via ECF transporter, periplasmatic, no gene assigned.
- Pyridoxine [extracellular space] <-> Pyridoxine [periplasm]. Pyridoxine diffusion extracellular to periplasm, no gene assigned.
- ATP [cytosol] + H2O [cytosol] + Pyridoxine [periplasm] -> ADP [cytosol] + H+ [cytosol] + phosphate [cytosol] + Pyridoxine [cytosol]. Pyridoxine transport via ECF transporter, periplasmatic, no gene assigned.
- Pyridoxal [extracellular space] <-> Pyridoxal [periplasm]. Pyridoxal diffusion extracellular to periplasm, no gene assigned.
- ATP [cytosol] + H2O [cytosol] + Pyridoxal [periplasm] -> ADP [cytosol] + H+ [cytosol] + phosphate [cytosol] + Pyridoxal [cytosol]. Pyridoxal transport via ECF transporter, periplasmatic, no gene assigned.
- Lactam N-Glucuronide Of R406 [extracellular space] <-> Lactam N-Glucuronide Of R406 [periplasm]. Lactam N-Glucuronide Of R406 diffusion extracellular to periplasm, no gene assigned.
- H+ [periplasm] + Lactam N-Glucuronide Of R406 [periplasm] -> H+ [cytosol] + Lactam N-Glucuronide Of R406 [cytosol]. Glucuronate transport in via proton symport Lactam N-Glucuronide Of R406, periplasmatic, no gene assigned.
- R406 [cytosol] -> R406 [periplasm]. beta-glucuronidase reaction product export R406, periplasmatic, no gene assigned.
- R406 [extracellular space] <-> R406 [periplasm]. R406 diffusion extracellular to periplasm, no gene assigned.
- Glucuronide R529 [extracellular space] <-> Glucuronide R529 [periplasm]. Glucuronide R529 diffusion extracellular to periplasm, no gene assigned.
- H+ [periplasm] + Glucuronide R529 [periplasm] -> H+ [cytosol] + Glucuronide R529 [cytosol]. Glucuronate transport in via proton symport Glucuronide R529, periplasmatic, no gene assigned.
- R529 [cytosol] -> R529 [periplasm]. beta-glucuronidase reaction product export R529, periplasmatic, no gene assigned.
- R529 [extracellular space] <-> R529 [periplasm]. R529 diffusion extracellular to periplasm, no gene assigned.
- R788 (Fostamatinib) [extracellular space] <-> R788 (Fostamatinib) [periplasm]. R788 (Fostamatinib) diffusion extracellular to periplasm, no gene assigned.
- regorafenib-N-ß-glucuronide [extracellular space] <-> regorafenib-N-ß-glucuronide [periplasm]. regorafenib-N-?î?Ö-glucuronide diffusion extracellular to periplasm, no gene assigned.
- H+ [periplasm] + regorafenib-N-ß-glucuronide [periplasm] -> H+ [cytosol] + regorafenib-N-ß-glucuronide [cytosol]. Glucuronate transport in via proton symport regorafenib-glucuronide, periplasmatic, no gene assigned.
- Regorafenib [cytosol] -> Regorafenib [periplasm]. beta-glucuronidase reaction product export regorafenib, periplasmatic, no gene assigned.
- Regorafenib [extracellular space] <-> Regorafenib [periplasm]. Regorafenib diffusion extracellular to periplasm, no gene assigned.
- Repaglinide Acyl-Beta-D-Glucuronide [extracellular space] <-> Repaglinide Acyl-Beta-D-Glucuronide [periplasm]. Repaglinide Acyl-Beta-D-Glucuronide diffusion extracellular to periplasm, no gene assigned.
- H+ [periplasm] + Repaglinide Acyl-Beta-D-Glucuronide [periplasm] -> H+ [cytosol] + Repaglinide Acyl-Beta-D-Glucuronide [cytosol]. Glucuronate transport in via proton symport Repaglinide Acyl-Beta-D-Glucuronide, periplasmatic, no gene assigned.
- Repaglinide [cytosol] -> Repaglinide [periplasm]. beta-glucuronidase reaction product export Repaglinide, periplasmatic, no gene assigned.
- Repaglinide [extracellular space] <-> Repaglinide [periplasm]. Repaglinide diffusion extracellular to periplasm, no gene assigned.
- Riboflavin [extracellular space] <-> Riboflavin [periplasm]. Riboflavin diffusion extracellular to periplasm, no gene assigned.
- H+ [periplasm] + Riboflavin [periplasm] <-> H+ [cytosol] + Riboflavin [cytosol]. riboflavin transport in via proton symport reversible, periplasmatic, no gene assigned.
- D-ribose [extracellular space] <-> D-ribose [periplasm]. D-ribose diffusion extracellular to periplasm, no gene assigned.
- ATP [cytosol] + H2O [cytosol] + D-ribose [periplasm] -> ADP [cytosol] + H+ [cytosol] + phosphate [cytosol] + D-ribose [cytosol]. D-ribose transport via ABC system, periplasmatic (EC 3.6.3.17), no gene assigned.
- ATP [cytosol] + H2O [cytosol] + D-ribose [cytosol] -> ADP [cytosol] + H+ [cytosol] + phosphate [cytosol] + D-ribose [periplasm]. D-ribose transport out via ABC system, periplasmatic, no gene assigned.
- L-Rhamnose [extracellular space] <-> L-Rhamnose [periplasm]. L-Rhamnose diffusion extracellular to periplasm, no gene assigned.
- H+ [periplasm] + L-Rhamnose [periplasm] <-> H+ [cytosol] + L-Rhamnose [cytosol]. L-rhamnose transport via proton symport, periplasmatic, no gene assigned.
- SKF 104557 Carbamyl Glucuronide [extracellular space] <-> SKF 104557 Carbamyl Glucuronide [periplasm]. SKF 104557 Carbamyl Glucuronide diffusion extracellular to periplasm, no gene assigned.
- H+ [periplasm] + SKF 104557 Carbamyl Glucuronide [periplasm] -> H+ [cytosol] + SKF 104557 Carbamyl Glucuronide [cytosol]. Glucuronate transport in via proton symport SKF 104557 Carbamyl Glucuronide, periplasmatic, no gene assigned.
- SKF 104557 (N-Despropyl Ropinirole) [cytosol] -> SKF 104557 (N-Despropyl Ropinirole) [periplasm]. beta-glucuronidase reaction product export SKF 104557  (N-Despropyl Ropinirole), periplasmatic, no gene assigned.
- SKF 104557 (N-Despropyl Ropinirole) [extracellular space] <-> SKF 104557 (N-Despropyl Ropinirole) [periplasm]. SKF 104557  (N-Despropyl Ropinirole) diffusion extracellular to periplasm, no gene assigned.
- SKF 96990 Glucuronide [extracellular space] <-> SKF 96990 Glucuronide [periplasm]. SKF 96990 Glucuronide diffusion extracellular to periplasm, no gene assigned.
- H+ [periplasm] + SKF 96990 Glucuronide [periplasm] -> H+ [cytosol] + SKF 96990 Glucuronide [cytosol]. Glucuronate transport in via proton symport SKF 96990 Glucuronide, periplasmatic, no gene assigned.
- SKF 96990 [cytosol] -> SKF 96990 [periplasm]. beta-glucuronidase reaction product export SKF 96990, periplasmatic, no gene assigned.
- SKF 96990 [extracellular space] <-> SKF 96990 [periplasm]. SKF 96990 diffusion extracellular to periplasm, no gene assigned.
- SKF 89124 Glucuronide [extracellular space] <-> SKF 89124 Glucuronide [periplasm]. SKF 89124 Glucuronide diffusion extracellular to periplasm, no gene assigned.
- H+ [periplasm] + SKF 89124 Glucuronide [periplasm] -> H+ [cytosol] + SKF 89124 Glucuronide [cytosol]. Glucuronate transport in via proton symport SKF 89124 Glucuronide, periplasmatic, no gene assigned.
- Hydroxy Ropinirole [cytosol] -> Hydroxy Ropinirole [periplasm]. beta-glucuronidase reaction product export Hydroxy Ropinirole, periplasmatic, no gene assigned.
- Hydroxy Ropinirole [extracellular space] <-> Hydroxy Ropinirole [periplasm]. Hydroxy Ropinirole diffusion extracellular to periplasm, no gene assigned.
- rosuvastatin-glucuronide [extracellular space] <-> rosuvastatin-glucuronide [periplasm]. rosuvastatin-glucuronide diffusion extracellular to periplasm, no gene assigned.
- H+ [periplasm] + rosuvastatin-glucuronide [periplasm] -> H+ [cytosol] + rosuvastatin-glucuronide [cytosol]. Glucuronate transport in via proton symport rosuvastatin-glucuronide, periplasmatic, no gene assigned.
- rosuvastatin [cytosol] -> rosuvastatin [periplasm]. beta-glucuronidase reaction product export rosuvastatin, periplasmatic, no gene assigned.
- rosuvastatin [extracellular space] <-> rosuvastatin [periplasm]. rosuvastatin diffusion extracellular to periplasm, no gene assigned.
- R-6-Hydroxywarfarin Glucuronate [extracellular space] <-> R-6-Hydroxywarfarin Glucuronate [periplasm]. R-6-Hydroxywarfarin Glucuronate diffusion extracellular to periplasm, no gene assigned.
- R-6-Hydroxywarfarin Glucuronate [periplasm] + H+ [periplasm] -> R-6-Hydroxywarfarin Glucuronate [cytosol] + H+ [cytosol]. Glucuronate transport in via proton symport R-6-Hydroxywarfarin Glucuronate, periplasmatic, no gene assigned.
- R-6-Hydroxywarfarin [cytosol] -> R-6-Hydroxywarfarin [periplasm]. beta-glucuronidase reaction product export R-6-Hydroxywarfarin, periplasmatic, no gene assigned.
- R-6-Hydroxywarfarin [extracellular space] <-> R-6-Hydroxywarfarin [periplasm]. R-6-Hydroxywarfarin diffusion extracellular to periplasm, no gene assigned.
- R-7-Hydroxy Warfarin Glucuronate [extracellular space] <-> R-7-Hydroxy Warfarin Glucuronate [periplasm]. R-7-Hydroxy Warfarin Glucuronate diffusion extracellular to periplasm, no gene assigned.
- R-7-Hydroxy Warfarin Glucuronate [periplasm] + H+ [periplasm] -> R-7-Hydroxy Warfarin Glucuronate [cytosol] + H+ [cytosol]. Glucuronate transport in via proton symport R-7-Hydroxy Warfarin Glucuronate, periplasmatic, no gene assigned.
- R-7-Hydroxywarfarin [cytosol] -> R-7-Hydroxywarfarin [periplasm]. beta-glucuronidase reaction product export R-7-Hydroxywarfarin, periplasmatic, no gene assigned.
- R-7-Hydroxywarfarin [extracellular space] <-> R-7-Hydroxywarfarin [periplasm]. R-7-Hydroxywarfarin diffusion extracellular to periplasm, no gene assigned.
- R-8-Hydroxywarfarin Glucuronate [extracellular space] <-> R-8-Hydroxywarfarin Glucuronate [periplasm]. R-8-Hydroxywarfarin Glucuronate diffusion extracellular to periplasm, no gene assigned.
- R-8-Hydroxywarfarin Glucuronate [periplasm] + H+ [periplasm] -> R-8-Hydroxywarfarin Glucuronate [cytosol] + H+ [cytosol]. Glucuronate transport in via proton symport R-8-Hydroxywarfarin Glucuronate, periplasmatic, no gene assigned.
- R-8-Hydroxywarfarin [cytosol] -> R-8-Hydroxywarfarin [periplasm]. beta-glucuronidase reaction product export R-8-Hydroxywarfarin, periplasmatic, no gene assigned.
- R-8-Hydroxywarfarin [extracellular space] <-> R-8-Hydroxywarfarin [periplasm]. R-8-Hydroxywarfarin diffusion extracellular to periplasm, no gene assigned.
- Salicin [extracellular space] <-> Salicin [periplasm]. Salicin diffusion extracellular to periplasm, no gene assigned.
- Phosphoenolpyruvate [cytosol] + Salicin [periplasm] -> Pyruvate [cytosol] + Salicin 6-phosphate [cytosol]. salicin transport via PEP:Pyr PTS, periplasmatic, no gene assigned.
- D-glucitol [extracellular space] <-> D-glucitol [periplasm]. D-glucitol diffusion extracellular to periplasm, no gene assigned.
- Phosphoenolpyruvate [cytosol] + D-glucitol [periplasm] -> Pyruvate [cytosol] + D-Sorbitol 6-phosphate [cytosol]. D sorbitol transport via PEPPyr PTS, periplasmatic, no gene assigned.
- Sb-611855 (Intermediate Of M3) [cytosol] -> Sb-611855 (Intermediate Of M3) [periplasm]. beta-glucuronidase reaction product export Sb-611855 (Intermediate Of M3), periplasmatic, no gene assigned.
- Sb-611855 (Intermediate Of M3) [extracellular space] <-> Sb-611855 (Intermediate Of M3) [periplasm]. Sb-611855 (Intermediate Of M3) diffusion extracellular to periplasm, no gene assigned.
- Sb_Y (Intermediate Of M4) [cytosol] -> Sb_Y (Intermediate Of M4) [periplasm]. beta-glucuronidase reaction product export Sb_Y (Intermediate Of M4), periplasmatic, no gene assigned.
- Sb_Y (Intermediate Of M4) [extracellular space] <-> Sb_Y (Intermediate Of M4) [periplasm]. Sb_Y (Intermediate Of M4) diffusion extracellular to periplasm, no gene assigned.

Subsystem: Transport, periplasmatic